Glycolysis / Gluconeogenesis in Arabidopsis thaliana
Subsystem of Arabidopsis (sysbiolux/ISB705MetabolicNetworkModeling), a genome-scale metabolic model of Arabidopsis thaliana. It holds 22 reactions and 44 genes.
The model file names no subsystems; reactions are grouped by the subsystem or pathway that their identifiers have in BiGG, VMH, KEGG or MetaCyc, so a group may be only a fragment of its pathway.

1. 2-phospho-D-glycerate hydro-lyase (phosphoenolpyruvate-forming)
   H2O + Phosphoenolpyruvate <-> 2-Phospho-D-glycerate  (cytoplasm)
   Genes: ENO1 or LOS2 or ENO1 or LOS2

2. (S)-Lactate:NAD+ oxidoreductase
   H+ + Pyruvate + NADH <-> NAD+ + (S)-Lactate  (cytoplasm)
   Genes: AT4G17260

3. Acetaldehyde:NADP+ oxidoreductase
   2 H+ + Acetate + NADPH <-> H2O + Acetaldehyde + NADP+  (cytoplasm)

4. Ethanol:NAD+ oxidoreductase
   H+ + Acetaldehyde + NADH <-> NAD+ + Ethanol  (cytoplasm)

5. alpha-D-Glucose 1-phosphate 1,6-phosphomutase
   alpha-D-Glucose 6-phosphate <-> D-Glucose 1-phosphate  (cytoplasm)

6. D-glyceraldehyde-3-phosphate:NAD+ oxidoreductase (phosphorylating)
   H+ + NADH + 3-Phospho-D-glyceroyl phosphate <-> NAD+ + Orthophosphate + D-Glyceraldehyde 3-phosphate  (cytoplasm)
   Genes: GAPC2 and GAPCP-1 and GAPC1

7. beta-D-fructose-1,6-bisphosphate D-glyceraldehyde-3-phosphate-lyase
   beta-D-Fructose 1,6-bisphosphate <-> D-Glyceraldehyde 3-phosphate + Glycerone phosphate  (cytoplasm)
   Genes: (FBA6 and FBA8 and FBA5 and FBA4) or FBA7

8. ATP:3-phospho-D-glycerate 1-phosphotransferase
   H+ + ADP + 3-Phospho-D-glyceroyl phosphate <-> ATP + 3-Phospho-D-glycerate  (cytoplasm)
   Genes: PGK and PGK1

9. 2-Phospho-D-glycerate 2,3-phosphomutase
   3-Phospho-D-glycerate <-> 2-Phospho-D-glycerate  (periplasm)
   Genes: AT3G50520

10. D-Glucose 1-epimerase
   beta-D-Glucose <-> alpha-D-Glucose  (cytoplasm)
   Genes: AT3G17940 and AT3G47800 and AT5G15140

11. acetyl-CoA:enzyme N6-(dihydrolipoyl)lysine S-acetyltransferase
   CoA + [Dihydrolipoyllysine-residue acetyltransferase] <-> Acetyl-CoA + Enzyme N6-(dihydrolipoyl)lysine  (cytoplasm)
   Genes: EMB3003

12. alpha-D-Glucose 6-phosphate ketol-isomerase
   beta-D-Glucose 6-phosphate <-> alpha-D-Glucose 6-phosphate  (periplasm)

13. alpha-D-Glucose 1-phosphate 1,6-phosphomutase
   alpha-D-Glucose 6-phosphate <-> D-Glucose 1-phosphate  (periplasm)

14. alpha-D-Glucose 6-phosphate ketol-isomerase
   beta-D-Fructose 6-phosphate <-> alpha-D-Glucose 6-phosphate  (periplasm)
   Genes: PGI1 and AT5G42740

15. N-[(R)-4'-Phosphopantothenoyl]-L-cysteine carboxy-lyase
   Thiamin diphosphate + [Dihydrolipoyllysine-residue acetyltransferase] -> Enzyme N6-(lipoyl)lysine + 2-(alpha-Hydroxyethyl)thiamine diphosphate  (cytoplasm)
   Genes: (PDH-E1 ALPHA and E1 ALPHA) and (PDH-E1 BETA and AT2G34590)

16. ATP:D-fructose-6-phosphate 1-phosphotransferase
   2 H+ + ADP + beta-D-Fructose 1,6-bisphosphate -> ATP + beta-D-Fructose 6-phosphate  (cytoplasm)
   Genes: PFK3 or PFK6 or PFK7 or PFK4

17. ATP:D-fructose-6-phosphate 1-phosphotransferase
   2 H+ + ADP + beta-D-Fructose 1,6-bisphosphate -> ATP + beta-D-Fructose 6-phosphate  (periplasm)
   Genes: PFK5 or PFK1 or PFK6 or PFK7 or PFK4

18. beta-D-Fructose 1,6-bisphosphate 1-phosphohydrolase
   H2O + beta-D-Fructose 1,6-bisphosphate -> Orthophosphate + beta-D-Fructose 6-phosphate  (cytoplasm)
   Genes: FBP

19. beta-D-Fructose 1,6-bisphosphate 1-phosphohydrolase
   H2O + beta-D-Fructose 1,6-bisphosphate -> Orthophosphate + beta-D-Fructose 6-phosphate  (periplasm)
   Genes: HCEF1

20. enzyme N6-(dihydrolipoyl)lysine:NAD+ oxidoreductase
   H+ + NADH + Enzyme N6-(lipoyl)lysine <-> NAD+ + Enzyme N6-(dihydrolipoyl)lysine  (mitochondrion)
   Genes: ((mtLPD1 or mtLPD2) or (LPD1 or AT4G16155)) or (EMB3003 or (AT1G54220 and AT3G13930 and LTA3))

21. beta-D-fructose-1,6-bisphosphate D-glyceraldehyde-3-phosphate-lyase
   beta-D-Fructose 1,6-bisphosphate <-> Glycerone phosphate + D-Glyceraldehyde 3-phosphate  (periplasm)
   Genes: PDE345 or FBA1 or (FBA6 and FBA8 and FBA2 and FBA4) or FBA7

22. D-glyceraldehyde-3-phosphate aldose-ketose-isomerase
   Glycerone phosphate <-> D-Glyceraldehyde 3-phosphate  (periplasm)
   Genes: TIM and TPI and TIM and TPI